One subsystem of AGORA2 Lactobacillus crispatus 125 2 CHN, a genome-scale metabolic model of Lactobacillus crispatus 125 2 CHN, version 2.01: 4 reactions and 2 genes.
Reactions are grouped by the subsystem they have in other AGORA2 strains.

1. Chloramphenicol Microbiota nitroreduction
   Chloramphenicol + H+ + NADPH <-> H2O + NADP+ + Nitrosochloramphenicol  (cytoplasm)
   Genes: 575595.3.1957.peg

2. Clonazepam Microbiota nitroreduction
   Clonazepam + 3 H+ + 3 NADPH <-> 7-Aminoclonazepam + 2 H2O + 3 NADP+  (cytoplasm)
   Genes: 575595.3.1957.peg

3. B-Galactosidase (Lactulose), Extracellular
   H2O + Lactulose -> D-Fructose + D-Galactose  (extracellular)
   Genes: 575595.3.691_10.peg

4. Nitrazepam Microbiota nitroreduction
   3 H+ + 3 NADPH + Nitrazepam, Benzalin, Neozepam <-> 7-Amino Nitrozepam + 2 H2O + 3 NADP+  (cytoplasm)
   Genes: 575595.3.1957.peg

Subsystem: Drug metabolism